One subsystem of AGORA2 Acinetobacter baumannii Naval 13, a genome-scale metabolic model of Acinetobacter baumannii Naval 13, version 2.01: 10 reactions and 10 genes.

1. Erythrose 4-phosphate dehydrogenase, EC 1.2.1.72
   D-Erythrose 4-phosphate + H2O + NAD+ <-> 4-Phospho-D-erythronate + 2 H+ + NADH  (cytosol)
   Genes: 903904.3.963.peg
   MetaNetX MNXR1822

2. Erythronate 4-phosphate (4per) dehydrogenase, EC 1.1.1.290
   4-Phospho-D-erythronate + NAD+ <-> H+ + NADH + 2-Oxo-3-hydroxy-4-phosphobutanoate  (cytosol)
   Genes: 903904.3.264_3.peg or 903904.3.2716_4.peg
   MetaNetX MNXR4160

3. O-Phospho-4-hydroxy-L-threonine:2-oxoglutarate aminotransferase, EC 2.6.1.52
   L-glutamate + 2-Oxo-3-hydroxy-4-phosphobutanoate <-> 2-Oxoglutarate + O-Phospho-4-hydroxy-L-threonine  (cytosol)
   Genes: 903904.3.287.peg
   MetaNetX MNXR32039

4. 4-Hydroxy-L-threonine synthase, EC 4.2.3.1
   H2O + O-Phospho-4-hydroxy-L-threonine -> 4-Hydroxy-L-threonine + phosphate  (cytosol)
   Genes: ACINNAV13_RS19990
   MetaNetX MNXR239

5. NAD-dependent threonine 4-phosphate dehydrogenase, EC 1.1.1.262
   NAD+ + O-Phospho-4-hydroxy-L-threonine <-> 2-Amino-3-oxo-4-phosphonooxybutyrate + H+ + NADH  (cytosol)
   Genes: 903904.3.3163_6.peg
   MetaNetX MNXR85368

6. pyridoxine 5-phosphate synthase, EC 2.6.99.2
   3-Amino-2-oxopropyl phosphate + 1-deoxy-D-xylulose 5-phosphate -> 2 H2O + H+ + Pyridoxine 5-phosphate + phosphate  (cytosol)
   Genes: 903904.3.356.peg
   MetaNetX MNXR8716

7. Pyridoxine 5-Phosphate Oxidase, EC 1.4.3.5
   O2 + Pyridoxine 5-phosphate -> Hydrogen peroxide + Pyridoxal 5-phosphate  (cytosol)
   Genes: 903904.3.3509.peg
   MetaNetX MNXR4138

8. pyridoxine 5-phosphate oxidase (anaerboic, EC 1.4.3.5
   NAD+ + Pyridoxine 5-phosphate -> H+ + NADH + Pyridoxal 5-phosphate  (cytosol)

9. Pyridoxine biosynthesis glutamine amidotransferase, EC 2.4.2.-
   Glyceraldehyde 3-phosphate + L-glutamine + D-ribulose 5-phosphate(2-) -> L-glutamate + 3 H2O + H+ + phosphate + Pyridoxal 5-phosphate  (cytosol)
   Genes: ACINNAV13_RS19225
   MetaNetX MNXR79873

10. Pyridoxamine 5-Phosphate Oxidase, EC 1.4.3.5
   H2O + O2 + Pyridoxamine 5-phosphate -> Hydrogen peroxide + Ammonium + Pyridoxal 5-phosphate  (cytosol)
   Genes: ACINNAV13_RS22170
   MetaNetX MNXR84084

Subsystem: Vitamin B6 metabolism